filtered-Reactions.tbl (DriesClose/Validation-PaRMMoSaHN): mycolate biosynthesis
Organism: an organism or community that the file does not name
51 reactions and 11 genes.

1. Butyryl-[acyl-carrier protein]:malonyl-CoA C-acyltransferase(decarboxylating, oxoacyl- and enoyl-reducing) (rxn05322_c0), EC 1.3.1.9
   H+ + NADH + But-2-enoyl-[acyl-carrier protein] -> NAD + Butyryl-ACP  (cytosol)
   Genes: EGBHEG_01665 or EGBHEG_01720
   KEGG R04429; MetaNetX MNXR108883

2. butyryl-[acyl-carrier protein]:malonyl-[acyl-carrier-protein] C-acyltransferase (decarboxylating) (rxn05346_c0), EC 2.3.1.179, 2.3.1.41
   H+ + Butyryl-ACP + Malonyl-acyl-carrierprotein- -> CO2 + 3-Oxohexanoyl-[acp] + ACP  (cytosol)
   Genes: EGBHEG_01720 or EGBHEG_11405 or EGBHEG_18875 or EGBHEG_18895 or EGBHEG_25505 or EGBHEG_25510 or EGBHEG_25580
   KEGG R04952; MetaNetX MNXR109245

3. (3R)-3-Hydroxyhexanoyl-[acyl-carrier-protein]:NADP+ oxidoreductase (rxn05337_c0), EC 2.3.1.86
   NADP + D-3-Hydroxyhexanoyl-[acp] <-> H+ + NADPH + 3-Oxohexanoyl-[acp]  (cytosol)
   Genes: EGBHEG_01720
   KEGG R04953; MetaNetX MNXR94952

4. acetyl-CoA:[acyl-carrier-protein] S-acetyltransferase (rxn05349_c0), EC 2.3.1.180
   Acetyl-CoA + ACP <-> CoA + Acetyl-ACP  (cytosol)
   Genes: EGBHEG_01720 or EGBHEG_18875 or EGBHEG_25580
   KEGG R01624; MetaNetX MNXR95376

5. Acyl-[acyl-carrier-protein]:malonyl-[acyl-carrier-protein] C-acyltransferase (decarboxylating) (rxn05347_c0), EC 2.3.1.179, 2.3.1.41
   H+ + Malonyl-acyl-carrierprotein- + Acetyl-ACP -> CO2 + Acetoacetyl-ACP + ACP  (cytosol)
   Genes: EGBHEG_01720 or EGBHEG_11405 or EGBHEG_18875 or EGBHEG_18895 or EGBHEG_25505 or EGBHEG_25510 or EGBHEG_25580
   KEGG R04355; MetaNetX MNXR100912

6. (3R)-3-Hydroxybutanoyl-[acyl-carrier protein]:NADP+ oxidoreductase (rxn05339_c0), EC 2.3.1.86
   NADP + (R)-3-Hydroxybutanoyl-[acyl-carrier protein] <-> H+ + NADPH + Acetoacetyl-ACP  (cytosol)
   Genes: EGBHEG_01720
   KEGG R04533; MetaNetX MNXR94951

7. Malonyl-CoA:[acyl-carrier-protein] S-malonyltransferase (rxn05465_c0), EC 2.3.1.86
   Malonyl-CoA + ACP -> CoA + Malonyl-acyl-carrierprotein-  (cytosol)
   Genes: EGBHEG_01720
   KEGG R01626; MetaNetX MNXR101421

8. Octanoyl-[acyl-carrier protein]:malonyl-[acyl-carrier-protein] C-acyltransferase (decarboxylating) (rxn05343_c0), EC 2.3.1.179, 2.3.1.41
   H+ + Octanoyl-ACP + Malonyl-acyl-carrierprotein- -> CO2 + 3-oxodecanoyl-acp + ACP  (cytosol)
   Genes: EGBHEG_01720 or EGBHEG_11405 or EGBHEG_18875 or EGBHEG_18895 or EGBHEG_25505 or EGBHEG_25510 or EGBHEG_25580
   KEGG R04960; MetaNetX MNXR109251

9. (3R)-3-Hydroxydecanoyl-[acyl-carrier-protein]:NADP+ oxidoreductase (rxn05338_c0), EC 2.3.1.86
   H+ + NADPH + 3-oxodecanoyl-acp -> NADP + (R)-3-Hydroxydecanoyl-[acyl-carrier protein]  (cytosol)
   Genes: EGBHEG_01720
   KEGG R04534; MetaNetX MNXR94941

10. (3R)-3-Hydroxybutanoyl-[acyl-carrier-protein] hydro-lyase (rxn05333_c0), EC 2.3.1.86
   (R)-3-Hydroxydecanoyl-[acyl-carrier protein] <-> H2O + (2E)-Decenoyl-[acp]  (cytosol)
   Genes: EGBHEG_01720
   KEGG R04535; MetaNetX MNXR94876

11. Decanoyl-[acyl-carrier protein]:malonyl-CoA C-acyltransferase(decarboxylating, oxoacyl- and enoyl-reducing) (rxn05327_c0), EC 1.3.1.9
   H+ + NADH + (2E)-Decenoyl-[acp] -> NAD + Decanoyl-ACP  (cytosol)
   Genes: EGBHEG_01665 or EGBHEG_01720
   KEGG R04961; MetaNetX MNXR109252

12. Decanoyl-[acyl-carrier protein]:malonyl-[acyl-carrier-protein] C-acyltransferase (decarboxylating) (rxn05348_c0), EC 2.3.1.179, 2.3.1.41
   H+ + Decanoyl-ACP + Malonyl-acyl-carrierprotein- -> CO2 + 3-oxododecanoyl-acp + ACP  (cytosol)
   Genes: EGBHEG_01720 or EGBHEG_11405 or EGBHEG_18875 or EGBHEG_18895 or EGBHEG_25505 or EGBHEG_25510 or EGBHEG_25580
   KEGG R04963; MetaNetX MNXR109254

13. (3R)-3-Hydroxydodecanoyl-[acyl-carrier-protein]:NADP+ oxidoreductase (rxn05340_c0), EC 2.3.1.86
   NADP + D-3-Hydroxydodecanoyl-[acp] <-> H+ + NADPH + 3-oxododecanoyl-acp  (cytosol)
   Genes: EGBHEG_01720
   KEGG R04964; MetaNetX MNXR94942

14. Tetradecanoyl-[acyl-carrier protein]:malonyl-[acyl-carrier-protein] C-acyltransferase (decarboxylating) (rxn05344_c0), EC 2.3.1.179, 2.3.1.41
   H+ + Myristoyl-ACP + Malonyl-acyl-carrierprotein- -> CO2 + 3-oxohexadecanoyl-acp + ACP  (cytosol)
   Genes: EGBHEG_01720 or EGBHEG_11405 or EGBHEG_18875 or EGBHEG_18895 or EGBHEG_25505 or EGBHEG_25510 or EGBHEG_25580
   KEGG R04968; MetaNetX MNXR109257

15. (3R)-3-Hydroxypalmitoyl-[acyl-carrier-protein]:NADP+ oxidoreductase (rxn05336_c0), EC 2.3.1.86
   NADP + R-3-hydroxypalmitoyl-acyl-carrierprotein- <-> H+ + NADPH + 3-oxohexadecanoyl-acp  (cytosol)
   Genes: EGBHEG_01720
   KEGG R04543; MetaNetX MNXR94946

16. dodecanoyl-[acyl-carrier-protein]:malonyl-[acyl-carrier-protein] C-acyltransferase (decarboxylating) (rxn05345_c0), EC 2.3.1.179, 2.3.1.41
   H+ + Dodecanoyl-ACP + Malonyl-acyl-carrierprotein- -> CO2 + 3-oxotetradecanoyl-acp + ACP  (cytosol)
   Genes: EGBHEG_01720 or EGBHEG_11405 or EGBHEG_18875 or EGBHEG_18895 or EGBHEG_25505 or EGBHEG_25510 or EGBHEG_25580
   KEGG R04726; MetaNetX MNXR109082

17. (3R)-3-Hydroxytetradecanoyl-[acyl-carrier-protein]:NADP+ oxidoreductase (rxn05342_c0), EC 2.3.1.86
   NADP + HMA <-> H+ + NADPH + 3-oxotetradecanoyl-acp  (cytosol)
   Genes: EGBHEG_01720
   KEGG R04566; MetaNetX MNXR94944

18. hexanoyl-[acyl-carrier protein]:malonyl-[acyl-carrier-protein] C-acyltransferase (decarboxylating) (rxn05350_c0), EC 2.3.1.179, 2.3.1.41
   H+ + Hexanoyl-ACP + Malonyl-acyl-carrierprotein- -> CO2 + 3-oxooctanoyl-acp + ACP  (cytosol)
   Genes: EGBHEG_01720 or EGBHEG_11405 or EGBHEG_18875 or EGBHEG_18895 or EGBHEG_25505 or EGBHEG_25510 or EGBHEG_25580
   KEGG R04957; MetaNetX MNXR109248

19. (3R)-3-Hydroxyoctanoyl-[acyl-carrier-protein]:NADP+ oxidoreductase (rxn05341_c0), EC 2.3.1.86
   NADP + (R)-3-Hydroxyoctanoyl-[acyl-carrier protein] <-> H+ + NADPH + 3-oxooctanoyl-acp  (cytosol)
   Genes: EGBHEG_01720
   KEGG R04536; MetaNetX MNXR94953

20. 3-oxoacyl-[acyl-carrier-protein] synthase (n-C12:1) (rxn07997_c0), EC 2.3.1.179, 2.3.1.41
   H+ + Malonyl-acyl-carrierprotein- + cis-dec-3-enoyl-[acyl-carrier protein] -> CO2 + ACP + 3-oxo-cis-dodec-5-enoyl-[acyl-carrier protein]  (cytosol)
   Genes: EGBHEG_11405 or EGBHEG_18895 or EGBHEG_25505 or EGBHEG_25510

21. 3-oxoacyl-[acyl-carrier-protein] synthase (n-C14:1) (rxn07998_c0), EC 2.3.1.179, 2.3.1.41
   H+ + Malonyl-acyl-carrierprotein- + cis-dodec-5-enoyl-[acyl-carrier protein] -> CO2 + ACP + 3-oxo-cis-myristol-7-eoyl-[acyl-carrier protein]  (cytosol)
   Genes: EGBHEG_11405 or EGBHEG_18895 or EGBHEG_25505 or EGBHEG_25510

22. 3-oxoacyl-[acyl-carrier-protein] synthase (n-C16:1) (rxn08000_c0), EC 2.3.1.179, 2.3.1.41
   H+ + Malonyl-acyl-carrierprotein- + Tetradecenoyl-ACP -> CO2 + ACP + 3-oxo-cis-palm-9-eoyl-[acyl-carrier protein]  (cytosol)
   Genes: EGBHEG_11405 or EGBHEG_18895 or EGBHEG_25505 or EGBHEG_25510

23. 3-oxoacyl-[acyl-carrier-protein] synthase (n-C18:0) (rxn08001_c0), EC 2.3.1.179, 2.3.1.41
   H+ + Malonyl-acyl-carrierprotein- + Palmitoyl-ACP -> CO2 + ACP + 3-Oxooctadecanoyl-[acyl-carrier protein]  (cytosol)
   Genes: EGBHEG_11405 or EGBHEG_18895 or EGBHEG_25505 or EGBHEG_25510

24. 3-oxoacyl-[acyl-carrier-protein] synthase (n-C18:1) (rxn08002_c0), EC 2.3.1.179, 2.3.1.41
   H+ + Malonyl-acyl-carrierprotein- + Hexadecenoyl-ACP -> CO2 + ACP + 3-oxo-cis-vacc-11-enoyl-[acyl-carrier protein]  (cytosol)
   Genes: EGBHEG_11405 or EGBHEG_18895 or EGBHEG_25505 or EGBHEG_25510

25. b-ketoacyl synthetase (Iso-C14:0) (rxn13667_c0), EC 2.3.1.179, 2.3.1.41
   12 H+ + 8 NADPH + 4 Malonyl-acyl-carrierprotein- + Iso-C6:0 ACP -> 4 H2O + 4 CO2 + 8 NADP + 4 ACP + Iso-C14:0 ACP  (cytosol)
   Genes: EGBHEG_11405 or EGBHEG_18895 or EGBHEG_25505 or EGBHEG_25510

26. b-ketoacyl synthetase (Iso-C15:0) (rxn13668_c0), EC 2.3.1.179, 2.3.1.41
   12 H+ + 8 NADPH + 4 Malonyl-acyl-carrierprotein- + Iso-C7:0 ACP -> 4 H2O + 4 CO2 + 8 NADP + 4 ACP + iso-C15:0 ACP  (cytosol)
   Genes: EGBHEG_11405 or EGBHEG_18895 or EGBHEG_25505 or EGBHEG_25510

27. b-ketoacyl synthetase (C15:0) (rxn13669_c0), EC 2.3.1.179, 2.3.1.41
   15 H+ + 10 NADPH + 5 Malonyl-acyl-carrierprotein- + Fatty Acid (n-C5:0 ACP) -> 5 H2O + 5 CO2 + 10 NADP + 5 ACP + pentadecanoyl-ACP (n-C15:0ACP)  (cytosol)
   Genes: EGBHEG_11405 or EGBHEG_18895 or EGBHEG_25505 or EGBHEG_25510

28. b-ketoacyl synthetase (Iso-C16:0) (rxn13671_c0), EC 2.3.1.179, 2.3.1.41
   15 H+ + 10 NADPH + 5 Malonyl-acyl-carrierprotein- + Iso-C6:0 ACP -> 5 H2O + 5 CO2 + 10 NADP + 5 ACP + Iso-C16:0 ACP  (cytosol)
   Genes: EGBHEG_11405 or EGBHEG_18895 or EGBHEG_25505 or EGBHEG_25510

29. b-ketoacyl synthetase (C17:0) (rxn13673_c0), EC 2.3.1.179, 2.3.1.41
   18 H+ + 12 NADPH + 6 Malonyl-acyl-carrierprotein- + Fatty Acid (n-C5:0 ACP) -> 6 H2O + 6 CO2 + 12 NADP + 6 ACP + heptadecanoyl-ACP (n-C17:0ACP)  (cytosol)
   Genes: EGBHEG_11405 or EGBHEG_18895 or EGBHEG_25505 or EGBHEG_25510

30. MALONYL-ACPDECARBOX-RXN (rxn27984_c0), EC 2.3.1.179, 2.3.1.41
   H+ + Malonyl-acyl-carrierprotein- -> CO2 + Acetyl-ACP  (cytosol)
   Genes: EGBHEG_11405 or EGBHEG_18895 or EGBHEG_25505 or EGBHEG_25510

31. Dodecanoyl-[acyl-carrier protein]:malonyl-CoA C-acyltransferase(decarboxylating, oxoacyl- and enoyl-reducing) (rxn05324_c0), EC 1.3.1.9
   H+ + NADH + (2E)-Dodecenoyl-[acp] -> NAD + Dodecanoyl-ACP  (cytosol)
   Genes: EGBHEG_01665 or EGBHEG_01720
   KEGG R04724; MetaNetX MNXR109080

32. (3R)-3-Hydroxybutanoyl-[acyl-carrier-protein] hydro-lyase (rxn05330_c0), EC 2.3.1.86
   D-3-Hydroxyhexanoyl-[acp] <-> H2O + (2E)-Hexenoyl-[acp]  (cytosol)
   Genes: EGBHEG_01720
   KEGG R04954; MetaNetX MNXR94887

33. Hexanoyl-[acyl-carrier protein]:malonyl-CoA C-acyltransferase(decarboxylating, oxoacyl- and enoyl-reducing) (rxn05326_c0), EC 1.3.1.9
   H+ + NADH + (2E)-Hexenoyl-[acp] -> NAD + Hexanoyl-ACP  (cytosol)
   Genes: EGBHEG_01665 or EGBHEG_01720
   KEGG R04955; MetaNetX MNXR109246

34. (3R)-3-Hydroxypalmitoyl-[acyl-carrier-protein] hydro-lyase (rxn05332_c0), EC 2.3.1.86
   R-3-hydroxypalmitoyl-acyl-carrierprotein- <-> H2O + (2E)-Hexadecenoyl-[acp]  (cytosol)
   Genes: EGBHEG_01720
   KEGG R04544; MetaNetX MNXR94881

35. Hexadecanoyl-[acyl-carrier protein]:malonyl-CoA C-acyltransferase(decarboxylating, oxoacyl- and enoyl-reducing) (rxn05328_c0), EC 1.3.1.9
   H+ + NADH + (2E)-Hexadecenoyl-[acp] -> NAD + hexadecanoyl-acp  (cytosol)
   Genes: EGBHEG_01665 or EGBHEG_01720
   KEGG R04969; MetaNetX MNXR109258

36. trans hexadecenoyl-[acp] reductase (rxn08392_c0), EC 1.3.1.9
   H+ + NADH + (2E)-Hexadecenoyl-[acp] -> NAD + Palmitoyl-ACP  (cytosol)
   Genes: EGBHEG_01665

37. (3R)-3-Hydroxybutanoyl-[acyl-carrier-protein] hydro-lyase (rxn05334_c0), EC 2.3.1.86
   (R)-3-Hydroxyoctanoyl-[acyl-carrier protein] -> H2O + (2E)-Octenoyl-[acp]  (cytosol)
   Genes: EGBHEG_01720
   KEGG R04537; MetaNetX MNXR94888

38. Octanoyl-[acyl-carrier protein]:malonyl-CoA C-acyltransferase(decarboxylating, oxoacyl- and enoyl-reducing) (rxn05325_c0), EC 1.3.1.9
   H+ + NADH + (2E)-Octenoyl-[acp] -> NAD + Octanoyl-ACP  (cytosol)
   Genes: EGBHEG_01665 or EGBHEG_01720
   KEGG R04958; MetaNetX MNXR109249

39. (3R)-3-Hydroxypalmitoyl-[acyl-carrier-protein] hydro-lyase (rxn05335_c0), EC 2.3.1.86
   HMA <-> H2O + (2E)-Tetradecenoyl-[acp]  (cytosol)
   Genes: EGBHEG_01720
   KEGG R04568; MetaNetX MNXR94879

40. Tetradecanoyl-[acyl-carrier protein]:malonyl-CoA C-acyltransferase(decarboxylating, oxoacyl- and enoyl-reducing) (rxn05323_c0), EC 1.3.1.9
   H+ + NADH + (2E)-Tetradecenoyl-[acp] -> NAD + Myristoyl-ACP  (cytosol)
   Genes: EGBHEG_01665 or EGBHEG_01720
   KEGG R04966; MetaNetX MNXR109255

41. acyl-[acyl-carrier-protein]:NAD+ oxidoreductase (rxn05994_c0), EC 1.3.1.9
   H+ + NADH + trans-2,3-Dehydroacyl-[acyl-carrier protein] -> NAD + Acyl-[acyl-carrier protein]  (cytosol)
   Genes: EGBHEG_01665
   KEGG R01403; MetaNetX MNXR106970

42. S-Adenosyl-L-methionine:unsaturated-phospholipid methyltransferase (cyclizing) (rxn06373_c0), EC 2.1.1.79
   S-Adenosyl-L-methionine + Phospholipid olefinic fatty acid -> H+ + S-Adenosyl-homocysteine + Phospholipid cyclopropane fatty acid  (cytosol)
   Genes: EGBHEG_03665 or EGBHEG_06225 or EGBHEG_10805
   KEGG R03411; MetaNetX MNXR108154

43. rxn07579 (rxn07579_c0), EC 1.3.1.9
   H+ + NADH + (2E)-Octadecenoyl-[acp] -> NAD + Stearoyl-[acyl-carrier protein]  (cytosol)
   Genes: EGBHEG_01665
   KEGG R07765; MetaNetX MNXR111353

44. cyclopropane fatty acid synthase (Phosphatidylethanolamine, n-C16:0) (rxn08206_c0), EC 2.1.1.79
   2 S-Adenosyl-L-methionine + phosphatidylethanolamine dihexadec-9enoyl -> 3 H+ + 2 S-Adenosyl-homocysteine + cyclopropane phosphatidylethanolamine dihexadec-9,10-cyclo-anoyl  (cytosol)
   Genes: EGBHEG_03665 or EGBHEG_06225 or EGBHEG_10805

45. cyclopropane fatty acid synthase (Phosphatidylglycerol, n-C16:0) (rxn08207_c0), EC 2.1.1.79
   2 S-Adenosyl-L-methionine + Phosphatidylglycerol dihexadec-9-enoyl -> 2 H+ + 2 S-Adenosyl-homocysteine + cyclopropane phosphatidylglycerol dihexadec-9,10-cyclo-anoyl  (cytosol)
   Genes: EGBHEG_03665 or EGBHEG_06225 or EGBHEG_10805

46. cyclopropane fatty acid synthase (Phosphatidylethanolamine, n-C18:0) (rxn08208_c0), EC 2.1.1.79
   2 S-Adenosyl-L-methionine + phosphatidylethanolamine dioctadec-11-enoyl -> 3 H+ + 2 S-Adenosyl-homocysteine + cyclopropane phosphatidylethanolamine dioctadec-11,12-cyclo-anoyl  (cytosol)
   Genes: EGBHEG_03665 or EGBHEG_06225 or EGBHEG_10805

47. cyclopropane fatty acid synthase (Phosphatidylglycerol, n-C18:0) (rxn08209_c0), EC 2.1.1.79
   2 S-Adenosyl-L-methionine + Phosphatidylglycerol dioctadec-11-enoyl -> 2 H+ + 2 S-Adenosyl-homocysteine + cyclopropane phosphatidylglycerol dioctadec-11,12-cyclo-anoyl  (cytosol)
   Genes: EGBHEG_03665 or EGBHEG_06225 or EGBHEG_10805

48. enoyl-[acyl-carrier-protein] reductase (NADH) (n-C12:1) (rxn08386_c0), EC 1.3.1.9
   H+ + NADH + trans-3-cis-5-dodecenoyl-[acyl-carrier protein] <-> NAD + cis-dodec-5-enoyl-[acyl-carrier protein]  (cytosol)
   Genes: EGBHEG_01665

49. enoyl-[acyl-carrier-protein] reductase (NADH) (n-C14:1) (rxn08390_c0), EC 1.3.1.9
   H+ + NADH + trans-3-cis-7-myristoleoyl-[acyl-carrier protein] <-> NAD + Tetradecenoyl-ACP  (cytosol)
   Genes: EGBHEG_01665

50. enoyl-[acyl-carrier-protein] reductase (NADH) (n-C16:1) (rxn08394_c0), EC 1.3.1.9
   H+ + NADH + trans-3-cis-9-palmitoleoyl-[acyl-carrier protein] <-> NAD + Hexadecenoyl-ACP  (cytosol)
   Genes: EGBHEG_01665

51. enoyl-[acyl-carrier-protein] reductase (NADH) (n-C18:1) (rxn08398_c0), EC 1.3.1.9
   H+ + NADH + trans-3-cis-11-vacceoyl-[acyl-carrier protein] <-> NAD + Octadecenoyl-ACP  (cytosol)
   Genes: EGBHEG_01665

Genes: EGBHEG_01665, EGBHEG_01720, EGBHEG_11405, EGBHEG_18875, EGBHEG_18895, EGBHEG_25505, EGBHEG_25510, EGBHEG_25580, EGBHEG_03665, EGBHEG_06225, EGBHEG_10805